A KEGG organism pathway
Organism: Agrobacterium vitis VAR03-1 (Prokaryotes > Bacteria > Alphaproteobacteria > Agrobacterium)
Genes are placed on KEGG's reference pathway by orthology. The organism may not use every step.
Only part of this genome's gene assignments is listed here.

Genes
RvVAR031_30810: phospholipase C [K01114; EC 3.1.4.3]
RvVAR031_18600: phospho-2-dehydro-3-deoxyheptonate aldolase [K01626; EC 2.5.1.54]
RvVAR031_40320: hypothetical protein [K01635; EC 4.1.2.40]
fadD (RvVAR031_07960): long-chain-fatty-acid--CoA ligase [K01897; EC 6.2.1.3]
RvVAR031_28030: ABC transporter ATP-binding protein [K01996]
RvVAR031_pl02750: branched-chain amino acid ABC transporter permease [K01998]
braC (RvVAR031_26500): branched chain amino acid ABC transporter substrate-binding protein [K01999]
RvVAR031_pl01590: branched-chain amino acid ABC transporter substrate-binding protein [K01999]
RvVAR031_42780: peptide ABC transporter substrate-binding protein [K02035]
RvVAR031_pl05090: peptide ABC transporter substrate-binding protein [K02035]
RvVAR031_41650: ABC transporter ATP-binding protein [K02052]
afuC (RvVAR031_42530): ABC transporter ATP-binding protein [K02052]
RvVAR031_pl02610: ABC transporter permease [K02053]
RvVAR031_pl04210: spermidine/putrescine ABC transporter permease [K02054]
RvVAR031_34360: hypothetical protein [K02055]
RvVAR031_42560: ABC transporter substrate-binding protein [K02055]
secA (RvVAR031_00450): protein translocase subunit SecA [K03070; EC 7.4.2.8]
secB (RvVAR031_03840): preprotein translocase subunit SecB [K03071]
secE (RvVAR031_16990): preprotein translocase subunit SecE [K03073]
prlA (RvVAR031_17340): preprotein translocase subunit SecY [K03076]
ffh (RvVAR031_02150): signal recognition particle protein [K03106; EC 3.6.5.4]
ftsY (RvVAR031_02100): fused signal recognition particle receptor [K03110]
yajC (RvVAR031_22510): preprotein translocase subunit YajC [K03210]
yidC (RvVAR031_07430): YidC/Oxa1 family membrane protein insertase [K03217]
hfq (RvVAR031_18960): host factor-I protein [K03666]
RvVAR031_23300: phenazine biosynthesis protein PhzF [K06998; EC 5.3.3.17]
RvVAR031_29760: phenazine antibiotic biosynthesis-like protein [K06998; EC 5.3.3.17]
trbL (RvVAR031_pl05580): type IV secretion system protein TrbL [K07344]
zur (RvVAR031_19390): Fur family transcriptional regulator, zinc uptake regulator [K09823]
oppD (RvVAR031_13810): peptide ABC transporter ATP-binding protein [K10823]
RvVAR031_pl05140: ABC transporter ATP-binding protein [K10823]
ribD (RvVAR031_15390): riboflavin biosynthesis protein RibD [K11752; EC 3.5.4.26, 1.1.1.193]
secD (RvVAR031_22500): SecD/SecF fusion protein [K12257]
secD2 (RvVAR031_34890): SecD/SecF fusion protein [K12257]
RvVAR031_13820: peptide ABC transporter permease [K15582]
RvVAR031_pl03250: ABC transporter ATP-binding protein [K15583]
trbJ (RvVAR031_pl05560): type IV secretion system protein TrbJ [K20266]
trbH (RvVAR031_pl05610): type IV secretion system protein TrbH [K20267]
traM (RvVAR031_pl00820): transcriptional repressor TraM [K20272]
traM (RvVAR031_pl05810): transcriptional repressor TraM [K20272]
trbB (RvVAR031_pl05520): conjugal transfer protein TrbB [K20527; EC 7.4.2.8]
trbC (RvVAR031_pl05530): type IV secretion system protein TrbC [K20528]
trbD (RvVAR031_pl05540): type IV secretion system protein TrbD [K20529]
trbE (RvVAR031_pl05550): conjugal transfer protein TrbE [K20530; EC 7.4.2.8]
trbG (RvVAR031_pl05600): type IV secretion system protein TrbG [K20532]
trbI (RvVAR031_pl05620): type IV secretion system protein TrbI [K20533]
trbK (RvVAR031_pl05570): type IV secretion system protein TrbK [K20555]
traI (RvVAR031_pl05510): acyl-homoserine-lactone synthase [K22955; EC 2.3.1.184]
sinI (RvVAR031_17530): acyl-homoserine-lactone synthase [K22968; EC 2.3.1.184]

Name of this pathway: Quorum sensing - Agrobacterium vitis VAR03-1
KEGG pathway avf02024
Class: Cellular Processes > Cellular community - prokaryotes
